E. coli iJR904 (bioasp/meneco-pp): Alanine and Aspartate Metabolism
Organism: an organism or community that the file does not name
8 reactions.
The model file names no subsystems; reactions are grouped by the subsystem or pathway that their identifiers have in BiGG, VMH, KEGG or MetaCyc, so a group may be only a fragment of its pathway.

1. Alanine racemase, EC 5.1.1.1
   ala-L <=> ala-D  (cytosol)

2. D-Amino acid dehydrogenase, EC 1.4.99.1
   ala-D + FAD + H2O => Pyruvate + FADH2 + Ammonium  (cytosol)

3. L-alanine transaminase, EC 2.6.1.2
   2-Oxoglutarate + ala-L <=> Pyruvate + glu-L  (cytosol)

4. Aspartate transaminase, EC 2.6.1.1
   2-Oxoglutarate + asp-L <=> glu-L + Oxaloacetate  (cytosol)

5. L-asparaginase, EC 3.5.1.1, 3.5.1.38, 3.5.5.4
   asn-L + H2O => asp-L + Ammonium  (cytosol)

6. Asparagine synthase (glutamine-hydrolysing), EC 6.3.5.4
   asp-L + ATP C10H12N5O13P3 + gln-L + H2O => H+ + glu-L + Diphosphate + asn-L + AMP C10H12N5O7P  (cytosol)

7. Asparagine synthetase, EC 6.3.1.1, 6.3.5.4
   asp-L + ATP C10H12N5O13P3 + Ammonium => H+ + Diphosphate + asn-L + AMP C10H12N5O7P  (cytosol)

8. L-aspartase, EC 4.3.1.1
   asp-L => Ammonium + Fumarate  (cytosol)